D-arabinose degradation I in an organism or community that the file does not name
Subsystem of filtered-Reactions.tbl (DriesClose/Validation-PaRMMoSaHN), a genome-scale metabolic model of an organism or community that the file does not name. It holds 3 reactions and 2 genes.

- H2O + NAD + Glycolaldehyde <-> 2 H+ + NADH + Glycolate in the cytosol. glycolaldehyde:NAD+ oxidoreductase (EC 1.2.1.21), encoded by BCPNCO_19415.
- H2O + NAD + L-Lactaldehyde -> 2 H+ + NADH + L-Lactate in the cytosol. (S)-lactaldehyde:NAD+ oxidoreductase (EC 1.2.1.21), encoded by BCPNCO_19415.
- ATP + L-Fuculose -> H+ + ADP + L-Fuculose1-phosphate in the cytosol. ATP:L-fuculose 1-phosphotransferase (EC 2.7.1.51), encoded by BCPNCO_07035.

Genes: BCPNCO_19415, BCPNCO_07035